One subsystem of CBS7960 (cdanielmachado/yeast_36_strains), a genome-scale metabolic model of Saccharomyces cerevisiae S288C: 5 reactions and 4 genes.
The model file names no subsystems; reactions are grouped by the subsystem or pathway that their identifiers have in BiGG, VMH, KEGG or MetaCyc, so a group may be only a fragment of its pathway.

1. Aminoacetone:oxygen oxidoreductase(deaminating)(flavin-containing), EC 1.4.3.21, 1.4.3.4, 1.4.3.6
   Aminoacetone + H2O + O2 → Hydrogen peroxide + Methylglyoxal + Ammonium  (cytosol)

2. L-Lactaldehyde:NADP+ 1-oxidoreductase, EC 1.1.1.283, 1.2.1.49
   H+ + Methylglyoxal + Nicotinamide adenine dinucleotide phosphate - reduced → L-Lactaldehyde + Nicotinamide adenine dinucleotide phosphate  (cytosol)
   Genes: GRE2 or GRE3

3. Lactoylglutathione lyase, EC 4.4.1.5
   Reduced glutathione + Methylglyoxal → (R)-S-Lactoylglutathione  (cytosol)
   Genes: GLO1

4. Hydroxyacylglutathione hydrolase, EC 3.1.2.6
   H2O + (R)-S-Lactoylglutathione → Reduced glutathione + H+ + D-Lactate  (cytosol)
   Genes: GLO2

5. Methylglyoxal synthase, EC 4.2.3.3
   Dihydroxyacetone phosphate → Methylglyoxal + Phosphate  (cytosol)

Subsystem: Methylglyoxal Metabolism